GCA_003697165.2 (dienerlab/2026_strain_course): benzimidazolyl adenosylcobamide biosynthesis from adenosylcobinamide-GDP
Organism: an organism or community that the file does not name
6 reactions and 3 genes.

reaction | equation | compartment | EC | gene rule | PMID
rxn02897_c0: Nicotinate-nucleotide:dimethylbenzimidazole phospho-D-ribosyltransferase | Nicotinate ribonucleotide + Dimethylbenzimidazole <-> H+ + Niacin + alpha-Ribazole 5'-phosphate | cytosol | 2.4.2.21 | CP033092_2_1904 | -
rxn03150_c0: alpha-ribazole 5-phosphate phosphatase | H2O + alpha-Ribazole 5'-phosphate -> Phosphate + alpha-Ribazole | cytosol | 3.1.3.73 | CP033092_2_3195 | -
rxn03538_c0: Adenosylcobalamin 5'-phosphate synthase | alpha-Ribazole + Adenosylcobinamide-GDP <-> H+ + GMP + Calomide | cytosol | 2.7.8.26 | CP033092_2_1903 | -
rxn10582_c0: Nicotinate-nucleotide 5-hydroxybenzimidazole phosphoribosyltransferase | Nicotinate ribonucleotide + 5-hydroxybenzimidazole -> H+ + Niacin + N1-(5-Phospho-alpha-D-ribosyl)-5-hydroxybenzimidazole | cytosol | 2.4.2.21 | CP033092_2_1904 | -
rxn46006_c0: adenosylcobinamide-GDP ribazoletransferase | Adenosylcobinamide-GDP + N1-(5-Phospho-alpha-D-ribosyl)-5-hydroxybenzimidazole -> H+ + GMP + Coalpha-[alpha-(5-hydroxybenzimidazolyl)]-Cobeta-adenosylcobamide 5'-phosphate | cytosol | 2.7.8.26 | CP033092_2_1903 | -
rxn48494_c0: adenosylcobalamin/?-ribazole phosphatase | H2O + Coalpha-[alpha-(5-hydroxybenzimidazolyl)]-Cobeta-adenosylcobamide 5'-phosphate -> Phosphate + Coalpha-[alpha-(5-hydroxybenzimidazolyl)]-Cobeta-adenosylcobamide | cytosol | 3.1.3.73 | CP033092_2_3195 | -

Genes: CP033092_2_1904, CP033092_2_3195, CP033092_2_1903